B_wexlerae (DriesClose/Validation-PaRMMoSaHN): LNT-DEGRADATION
Organism: an organism or community that the file does not name
15 reactions and 9 genes.

1. ATP phosphohydrolase (disaccharide-importing), EC 3.6.3.18
   H2O [cytosol] + ATP [cytosol] + LACT [extracellular space] => Phosphate [cytosol] + H+ [cytosol] + ADP [cytosol] + LACT [cytosol]
   Genes: KMAKEL_05075 or KMAKEL_18135

2. Lactose galactohydrolase, EC 3.2.1.23
   H2O + LACT => D-Glucose + Galactose  (cytosol)
   Genes: KMAKEL_13115 and KMAKEL_17810

3. Lactose galactohydrolase, EC 3.2.1.23
   H2O + LACT => Galactose + ALPHA-D-GLUCOSE  (cytosol)
   Genes: KMAKEL_13115 and KMAKEL_17810

4. Lactose galactohydrolase, EC 3.2.1.108
   H2O + LACT => beta D-Galactose + ALPHA-D-GLUCOSE  (cytosol)
   Genes: KMAKEL_13115 or KMAKEL_17810

5. Lactase, EC 3.2.1.108
   H2O + LACT => beta-D-Glucose + beta D-Galactose  (cytosol)
   Genes: KMAKEL_13115 or KMAKEL_17810

6. ATP phosphohydrolase (disaccharide-importing), EC 3.6.3.18, 7.5.2.2
   H2O [cytosol] + ATP [cytosol] + Amylotriose [extracellular space] => Phosphate [cytosol] + H+ [cytosol] + ADP [cytosol] + Amylotriose [cytosol]
   Genes: KMAKEL_05075 or KMAKEL_18135 or KMAKEL_18150

7. ATP phosphohydrolase (disaccharide-importing), EC 3.6.3.18
   H2O [cytosol] + ATP [cytosol] + Maltoheptaose [extracellular space] => Phosphate [cytosol] + H+ [cytosol] + ADP [cytosol] + Maltoheptaose [cytosol]
   Genes: KMAKEL_05075 or KMAKEL_18135

8. ATP phosphohydrolase (disaccharide-importing), EC 3.6.3.18
   H2O [cytosol] + ATP [cytosol] + TRHL [extracellular space] => Phosphate [cytosol] + H+ [cytosol] + ADP [cytosol] + TRHL [cytosol]
   Genes: KMAKEL_05075 or KMAKEL_13620 or KMAKEL_13625 or KMAKEL_18135 or KMAKEL_18150 or KMAKEL_21585

9. ATP phosphohydrolase (disaccharide-importing), EC 3.6.3.18
   H2O [cytosol] + ATP [cytosol] + Stachyose [extracellular space] => Phosphate [cytosol] + H+ [cytosol] + ADP [cytosol] + Stachyose [cytosol]
   Genes: KMAKEL_05075 or KMAKEL_18135

10. ATP phosphohydrolase (lbeta-lactose importing), EC 3.6.3.18, 7.5.2.2
   H2O [cytosol] + ATP [cytosol] + beta-Lactose [extracellular space] => Phosphate [cytosol] + H+ [cytosol] + ADP [cytosol] + beta-Lactose [cytosol]
   Genes: KMAKEL_05075 or KMAKEL_18135

11. Lactose galactohydrolase, EC 3.2.1.108
   H2O + beta-Lactose => beta-D-Glucose + beta D-Galactose  (cytosol)
   Genes: KMAKEL_13115 or KMAKEL_17810

12. Lactose galactohydrolase, EC 3.2.1.108
   H2O + beta-Lactose => D-Glucose + Galactose  (cytosol)
   Genes: KMAKEL_13115 or KMAKEL_17810

13. Lacto-N-biose ABC transporter, EC 3.6.3.18, 7.5.2.2
   H2O [cytosol] + ATP [cytosol] + Lacto-N-biose [extracellular space] => Phosphate [cytosol] + H+ [cytosol] + ADP [cytosol] + Lacto-N-biose [cytosol]
   Genes: KMAKEL_05075 or KMAKEL_18135

14. beta-D-Galactopyranosyl-(13)-N-acetyl-D-hexosamine:phosphate galactosyltransferase, EC 2.4.1.211
   Phosphate + Lacto-N-biose => D-Galactose 1-phosphate + N-Acetyl-D-glucosamine  (cytosol)
   Genes: KMAKEL_15860

15. beta-D-galactopyranosyl-(1->3)-N-acetyl-D-hexosamine:phosphate galactosyltransferase, EC 2.4.1.211
   Phosphate + Lacto-N-biose => D-Galactose 1-phosphate + N-Acetyl-beta-D-glucosamine  (cytosol)
   Genes: KMAKEL_15860